AGORA2 Staphylococcus aureus subsp aureus VRS4: Urea cycle
Organism: Staphylococcus aureus subsp aureus VRS4
6 reactions and 7 genes.

1. N-acetylglutamate synthase (ACGS), EC 2.3.1.1
   Acetyl-CoA + L-glutamate => N-acetyl-L-glutamate(2-) + CoA + H+  (cytosol)
   Genes: 1116217.3.140_19_1.peg or 1116217.3.140_19_1.peg

2. Acetylornithine deacetylase, reversible (ACODAr), EC 3.5.1.14, 3.5.1.16
   N(2)-acetyl-L-ornithine + H2O <=> Acetate + Ornithine  (cytosol)
   Genes: 1116217.3.142.peg or 1116217.3.856_8.peg

3. ornithine carbamoyltransferase (OCBT), EC 2.1.3.3
   Carbamoyl phosphate + Ornithine <=> L-citrulline + H+ + phosphate  (cytosol)
   Genes: 1116217.3.1066_21.peg or 1116217.3.2512_21.peg

4. N-acetyl-g-glutamyl-phosphate reductase (AGPR), EC 1.2.1.38
   2-acetamido-5-oxopentanoate + NADP+ + phosphate <=> N-acetyl-L-gamma-glutamyl phosphate(3-) + H+ + NADPH  (cytosol)
   Genes: 1116217.3.139.peg

5. Arginase (ARGN), EC 3.5.3.1
   L-arginine + H2O => Ornithine + Urea  (cytosol)
   Genes: MQG_RS15905

6. Spermidine Synthase (SPMS), EC 2.5.1.16
   S-Adenosylmethioninamine + Putrescine => 5-Methylthioadenosine + H+ + Spermidine  (cytosol)

Genes: 1116217.3.140_19_1.peg, 1116217.3.142.peg, 1116217.3.856_8.peg, 1116217.3.139.peg, MQG_RS15905, 1116217.3.1066_21.peg, 1116217.3.2512_21.peg